A KEGG organism pathway
Organism: Helicobacter pylori B38 (Prokaryotes > Bacteria > Campylobacterota > Helicobacter)
Projected from a reference pathway through KEGG orthologs, so not all of it need apply to this organism.

Reactions:
- (Z)-But-2-ene-1,2,3-tricarboxylate <=> (2S,3R)-3-Hydroxybutane-1,2,3-tricarboxylate. (2S,3R)-3-Hydroxybutane-1,2,3-tricarboxylate <=> (Z)-But-2-ene-1,2,3-tricarboxylate + H2O (R04425, EC 4.2.1.99). Catalysed by aconitate hydratase 2 / 2-methylisocitrate dehydratase: acnB (HELPY_0585).
- Propanoyl-CoA <=> Propionyladenylate. Propionyladenylate + CoA <=> AMP + Propanoyl-CoA (R00926, EC 6.2.1.1). Catalysed by acetyl-CoA synthetase: acs (HELPY_0405).
- Propionyladenylate <=> Propanoate. ATP + Propanoate <=> Diphosphate + Propionyladenylate (R01354, EC 6.2.1.1). Catalysed by acetyl-CoA synthetase: acs.
- Propanoyl-CoA => 2-Oxobutanoate. 2 Oxidized ferredoxin + 2-Oxobutanoate + CoA <=> 2 Reduced ferredoxin + Propanoyl-CoA + CO2 + 2 H+ (R01199, EC 1.2.7.1). Catalysed by pyruvate ferredoxin oxidoreductase alpha subunit: porA (HELPY_1079); pyruvate ferredoxin oxidoreductase beta subunit: porB (HELPY_1081); pyruvate ferredoxin oxidoreductase delta subunit: porD (HELPY_1078); pyruvate ferredoxin oxidoreductase gamma subunit: porG (HELPY_1077).
- Propanoyl phosphate <=> Propanoyl-CoA. Propanoyl-CoA + Orthophosphate <=> Propanoyl phosphate + CoA (R00921, EC 2.3.1.8). Catalysed by phosphate acetyltransferase: pta (HELPY_0889).
- Acetyl-CoA => Malonyl-CoA. ATP + Acetyl-CoA + HCO3- <=> ADP + Orthophosphate + Malonyl-CoA (R00742, EC 6.4.1.2). Catalysed by acetyl-CoA carboxylase, biotin carboxylase subunit: accC (HELPY_1055); acetyl-CoA carboxylase carboxyl transferase subunit alpha: accA (HELPY_0819); acetyl-CoA carboxylase carboxyl transferase subunit beta: accD (HELPY_0936); acetyl-CoA carboxylase biotin carboxyl carrier protein: accB (HELPY_1054).

Compounds on the reference map, across all species:
Acetyl-CoA; Succinate; Thiamin diphosphate; Malonyl-CoA; Succinyl-CoA; beta-Alanine; Propanoyl-CoA; 2-Oxobutanoate; Glycerone phosphate; Propanoate; (S)-Lactate; 3-Oxopropanoate; (S)-Lactaldehyde; Propanal; Acrylic acid; Methylglyoxal; Propane-1,2-diol; (S)-Methylmalonyl-CoA; Propynoate; Lactoyl-CoA; Propenoyl-CoA; 3-Hydroxypropanoate; (R)-Methylmalonyl-CoA; Methylmalonate; 2-Methylcitrate; beta-Alanyl-CoA; Propanoyl phosphate; (Z)-But-2-ene-1,2,3-tricarboxylate; (2S,3R)-3-Hydroxybutane-1,2,3-tricarboxylate; Hydroxyacetone; 3-Hydroxypropionyl-CoA; Propane-1-ol; Propionyladenylate; 2-Hydroxybutanoic acid; 3-Oxopropionyl-CoA; (S)-Methylmalonate semialdehyde; Enzyme N6-(lipoyl)lysine; Enzyme N6-(dihydrolipoyl)lysine; 2-(alpha-Hydroxypropyl)thiamine diphosphate; Enzyme N6-(S-propyldihydrolipoyl)lysine; 2-Methyl-trans-aconitate

Name of this pathway: Propanoate metabolism - Helicobacter pylori B38
KEGG pathway hpb00640
Class: Metabolism > Carbohydrate metabolism

Related pathways:
- Glycolysis / Gluconeogenesis; Citrate cycle (TCA cycle); Glycine, serine and threonine metabolism; Cysteine and methionine metabolism; Valine, leucine and isoleucine degradation; beta-Alanine metabolism; Pyruvate metabolism; Pantothenate and CoA biosynthesis
